Cardiolipin Biosynthesis CL(i-14:0/i-15:0/a-21:0/i-18:0)[rac] (PW450061)

Organism: Homo sapiens
Category: Metabolic

Reactions among these elements
1. Dihydroxyacetone phosphate + NADH => Glycerol 3-phosphate + NAD; enzyme: Glycerol-3-phosphate dehydrogenase [NAD(+)], cytoplasmic (GPD1)
2. Isotetradecanoyl-CoA + Glycerol 3-phosphate => Coenzyme A + LysoPA(i-14:0/0:0); enzyme: Glycerol-3-phosphate acyltransferase (GPAM)
3. LysoPA(i-14:0/0:0) + Isopentadecanoyl-CoA => PA(i-14:0/i-15:0) + Coenzyme A; enzyme: 1-Acyl-sn-glycerol-3-phosphate acyltransferase epsilon (AGPAT5)
4. Cytidine triphosphate + PA(i-14:0/i-15:0) => Pyrophosphate + CDP-DG(i-14:0/i-15:0); enzyme: Phosphatidate cytidylyltransferase 2 (CDS2)
5. CDP-DG(i-14:0/i-15:0) + Glycerol 3-phosphate => PGP(i-14:0/i-15:0) + Cytidine monophosphate; enzyme: CDP-diacylglycerol--glycerol-3-phosphate 3-phosphatidyltransferase, mitochondrial (PGS1)

Proteins
Glycerol-3-phosphate dehydrogenase [NAD(+)], cytoplasmic (GPD1, P21695); 1-Acyl-sn-glycerol-3-phosphate acyltransferase epsilon (AGPAT5, Q9NUQ2); Phosphatidate cytidylyltransferase 2 (CDS2, O95674); CDP-diacylglycerol--glycerol-3-phosphate 3-phosphatidyltransferase, mitochondrial (PGS1, Q32NB8); Phosphatidylglycerophosphatase and protein-tyrosine phosphatase 1 (PTPMT1, Q8WUK0); Cardiolipin synthase (CRLS1, Q9UJA2); Glycerol-3-phosphate acyltransferase

Genes in the diagram
GPAM

Metabolites
CDP-DG(a-21:0/i-18:0); CDP-DG(i-14:0/i-15:0); Coenzyme A; Cytidine monophosphate; Cytidine triphosphate; Dihydroxyacetone phosphate; Glycerol 3-phosphate; Hydrogen Ion; Isopentadecanoyl-CoA; Isotetradecanoyl-CoA; LysoPA(i-14:0/0:0); NAD; NADH; PA(i-14:0/i-15:0); PG(16:0/16:0); PGP(i-14:0/i-15:0); Phosphate; Pyrophosphate; Water

Description
Cardiolipin (CL) is an important component of the inner mitochondrial membrane where it constitutes about 20% of the total lipid composition. It is essential for the optimal function of numerous enzymes that are involved in mitochondrial energy metabolism (Wikipedia). Cardiolipin biosynthesis occurs mainly in the mitochondria, but there also exists an alternative synthesis route for CDP-diacylglycerol that takes place in the endoplasmic reticulum. This second route may supplement this pathway. All membrane-localized enzymes are coloured dark green in the image. First, dihydroxyacetone phosphate (or glycerone phosphate) from glycolysis is used by the cytosolic enzyme glycerol-3-phosphate dehydrogenase [NAD(+)] to synthesize sn-glycerol 3-phosphate. Second, the mitochondrial outer membrane enzyme glycerol-3-phosphate acyltransferase esterifies an acyl-group to the sn-1 position of sn-glycerol 3-phosphate to form 1-acyl-sn-glycerol 3-phosphate (lysophosphatidic acid or LPA). Third, the enzyme 1-acyl-sn-glycerol-3-phosphate acyltransferase converts LPA into phosphatidic acid (PA or 1,2-diacyl-sn-glycerol 3-phosphate) by esterifying an acyl-group to the sn-2 position of the glycerol backbone. PA is then transferred to the inner mitochondrial membrane to continue cardiolipin synthesis. Fourth, magnesium-dependent phosphatidate cytidylyltransferase catalyzes the conversion of PA into CDP-diacylglycerol. Fifth, CDP-diacylglycerol--glycerol-3-phosphate 3-phosphatidyltransferase synthesizes phosphatidylglycerophosphate (PGP). Sixth, phosphatidylglycerophosphatase and protein-tyrosine phosphatase dephosphorylates PGP to form phosphatidylglycerol (PG). Last, cardiolipin synthase catalyzes the synthesis of cardiolipin by transferring a phosphatidyl group from a second CDP-diacylglycerol to PG. It requires a divalent metal cation cofactor.

References
PMID 16678169, PMID 21173190, PMID 22409430, PMID 16460752